metaCyc (sthiele/pyasp): Reactions with no subsystem (part 11 of 16)
Organism: an organism or community that the file does not name
3270 reactions.

1974. 2.4.1.146-RXN (_2.4.1.146-RXN)
   beta-D-galactosyl-1,3-(N-acetyl-D-glucosaminyl-1,6)-N-acetyl-D-galactosaminyl-R: C22H37N2O16a glycoprotein + UDP-alpha-N-acetyl-D-glucosamine: C17H25N3O17P2 <-> N-acetyl-beta-D-glucosaminyl-1,3-beta-D-galactosyl-1,3-(N-acetyl-beta-D-glucosaminyl-1,6)-N-acetyl-D-galactosaminyl-[glycoprotein]: C30H50N3O21a glycoprotein + H+: H + UDP: C9H11N2O12P2  (CCO-CYTOSOL)

1975. 25-DIOXOVALERATE-DEHYDROGENASE-RXN (_25-DIOXOVALERATE-DEHYDROGENASE-RXN)
   2,5-dioxopentanoate: C5H5O4 + H2O: H2O + NADP+: C21H25N7O17P3 <-> 2-oxoglutarate: C5H4O5 + NADPH: C21H26N7O17P3 + 2 H+: H  (CCO-CYTOSOL)

1976. 2-OXOALDEHYDE-DEHYDROGENASE-NADP+-RXN (_2-OXOALDEHYDE-DEHYDROGENASE-NADP+-RXN)
   2-oxoaldehyde: C2HO2R + H2O: H2O + NADP+: C21H25N7O17P3 <-> a 2-oxo acid: C2O3R + NADPH: C21H26N7O17P3  (CCO-CYTOSOL)

1977. 3-OH-BENZALDEHYDE-DEHYDROG-NADP+-RXN (_3-OH-BENZALDEHYDE-DEHYDROG-NADP+-RXN)
   3-hydroxybenzaldehyde: C7H6O2 + NADP+: C21H25N7O17P3 + H2O: H2O <-> 2 H+: H + 3-hydroxybenzoate: C7H5O3 + NADPH: C21H26N7O17P3  (CCO-CYTOSOL)

1978. 6-OXOHEXANOATE-OXIDATION-RXN (_6-OXOHEXANOATE-OXIDATION-RXN)
   6-oxohexanoate: C6H9O3 + H2O: H2O + NADP+: C21H25N7O17P3 <-> 2 H+: H + adipate: C6H8O4 + NADPH: C21H26N7O17P3  (CCO-CYTOSOL)

1979. 3-iodo-L-tyrosine deiodinase (RXN-11330)
   L-tyrosine: C9H11NO3 + NADP+: C21H25N7O17P3 + iodide: I <-> 3-iodo-L-tyrosine: C9H10NO3I + NADPH: C21H26N7O17P3  (CCO-CYTOSOL)

1980. 3,5-diiodo-L-tyrosine deiodinase (RXN-11331)
   3-iodo-L-tyrosine: C9H10NO3I + NADP+: C21H25N7O17P3 + iodide: I <-> H+: H + diiodo-L-tyrosine: C9H8NO3I2 + NADPH: C21H26N7O17P3  (CCO-CYTOSOL)

1981. 1.3.1.10-RXN (_1.3.1.10-RXN)
   an acyl-[acp]: COa holo-[acp]R + NADP+: C21H25N7O17P3 <-> a trans-delta2-enoyl-acyl-[acp]: C4H4Oa holo-[acp]R + NADPH: C21H26N7O17P3 + H+: H  (CCO-CYTOSOL)

1982. 1.3.1.39-RXN (_1.3.1.39-RXN)
   an acyl-[acp]: COa holo-[acp]R + NADP+: C21H25N7O17P3 <-> a trans-delta2-enoyl-acyl-[acp]: C4H4Oa holo-[acp]R + NADPH: C21H26N7O17P3 + H+: H  (CCO-CYTOSOL)

1983. 1.3.1.40-RXN (_1.3.1.40-RXN)
   2,6-dioxo-6-phenylhexanoate: C12H11O4 + NADP+: C21H25N7O17P3 <-> 2,6-dioxo-6-phenylhexa-3-enoate: C12H9O4 + NADPH: C21H26N7O17P3 + H+: H  (CCO-CYTOSOL)

1984. 3.7.1.8-RXN (_3.7.1.8-RXN)
   H2O: H2O + 2,6-dioxo-6-phenylhexa-3-enoate: C12H9O4 <-> 2-oxopentenoate: C5H5O3 + H+: H + benzoate: C7H5O2  (CCO-CYTOSOL)

1985. 2-OXOPENT-4-ENOATE-HYDRATASE-RXN (_2-OXOPENT-4-ENOATE-HYDRATASE-RXN)
   2-oxopentenoate: C5H5O3 + H2O: H2O <-> 4-hydroxy-2-oxo-valerate: C5H7O4  (CCO-CYTOSOL)

1986. RXN-8090
   1-naphthaldehyde: C11H8O + oxygen: O2 + H2O: H2O <-> H+: H + 1-naphthoate: C11H7O2 + hydrogen peroxide: H2O2  (CCO-CYTOSOL)

1987. RXN-8091
   protocatechualdehyde: C7H6O3 + oxygen: O2 + H2O: H2O <-> H+: H + protocatechuate: C7H5O4 + hydrogen peroxide: H2O2  (CCO-CYTOSOL)

1988. RXN-8093
   geranial: C10H16O + oxygen: O2 + H2O: H2O <-> H+: H + nerolate: C10H15O2 + hydrogen peroxide: H2O2  (CCO-CYTOSOL)

1989. RXN-8094
   heptaldehyde: C7H14O + oxygen: O2 + H2O: H2O <-> H+: H + heptanoate: C7H13O2 + hydrogen peroxide: H2O2  (CCO-CYTOSOL)

1990. 1.3.3.11-RXN (_1.3.3.11-RXN)
   H+: H + 6-(2-amino-2-carboxyethyl)-7,8-dioxo-1,2,3,4,7,8-hexahydroquinoline 2,4-dicarboxylate: C14H12N2O8 + 3 oxygen: O2 <-> 4,5-dioxo-4,5-dihydro-1H-pyrrolo[2,3-f]quinoline-2,7,9-tricarboxylate: C14H5N2O8 + 2 hydrogen peroxide: H2O2 + 2 H2O: H2O  (CCO-CYTOSOL)

1991. 1.4.3.17-RXN (_1.4.3.17-RXN)
   oxygen: O2 + L-tryptophan: C11H12N2O2 <-> H+: H + hydrogen peroxide: H2O2 + alpha,beta-didehydrotryptophan: C11H9N2O2  (CCO-CYTOSOL)

1992. DIHYDROOROTOX-RXN
   (S)-dihydroorotate: C5H5N2O4 + oxygen: O2 <-> orotate: C5H3N2O4 + hydrogen peroxide: H2O2  (CCO-CYTOSOL)

1993. 5,6-Dihydrouracil:oxygen oxidoreductase (DIHYDROURACIL-OXIDASE-RXN)
   oxygen: O2 + 5,6-dihydrouracil: C4H6N2O2 <-> hydrogen peroxide: H2O2 + uracil: C4H4N2O2  (CCO-CYTOSOL)

1994. MAO (RXN-9598)
   a monoamine: CH3NR1R2 + H2O: H2O + oxygen: O2 <-> an aldehyde: CHOR + a primary amine: H2NR + hydrogen peroxide: H2O2  (CCO-CYTOSOL)

1995. 3.3.2.2-RXN (_3.3.2.2-RXN)
   H2O: H2O + 1-(1-alkenyl)-sn-glycero-3-phosphocholine: C10H22NO6RP <-> L-1-glycero-3-phosphocholine: C8H20NO6P + an aldehyde: CHOR  (CCO-CYTOSOL)

1996. 3.3.2.5-RXN (_3.3.2.5-RXN)
   H2O: H2O + a 1-alkenylglycerophosphoethanolamine: C7H15NO6R1P <-> L-1-glycerophosphorylethanolamine: C5H14NO6P + an aldehyde: CHOR  (CCO-CYTOSOL)

1997. 2-oxo-acid carboxy-lyase (PYRUVATE-DECARBOXYLASE-RXN)
   a 2-oxo acid: C2O3R <-> CO2: CO2 + an aldehyde: CHOR  (CCO-CYTOSOL)

1998. Carnitine carboxy-lyase (CARNITINE-DECARBOXYLASE-RXN)
   H+: H + L-carnitine: C7H15NO3 <-> CO2: CO2 + 2-methylcholine: C6H16NO  (CCO-CYTOSOL)

1999. 3-Hydroxy-L-glutamate 1-carboxy-lyase (HYDROXYGLUTAMATE-DECARBOXYLASE-RXN)
   H+: H + 3-hydroxy-L-glutamate: C5H8NO5 <-> 4-amino-3-hydroxybutanoate: C4H9NO3 + CO2: CO2  (CCO-CYTOSOL)

2000. L-Methionine carboxy-lyase (METHIONINE-DECARBOXYLASE-RXN)
   H+: H + L-methionine: C5H11NO2S <-> CO2: CO2 + 3-methylthiopropanamine: C4H12NS  (CCO-CYTOSOL)

2001. Orsellinate carboxy-lyase (ORSELLINATE-DECARBOXYLASE-RXN)
   H+: H + orsellinate: C8H7O4 <-> orcinol: C7H8O2 + CO2: CO2  (CCO-CYTOSOL)

2002. N-[(R)-pantothenoyl]-L-cysteine carboxy-lyase (PANTOTHENOYLCYSTEINE-DECARBOXYLASE-RXN)
   H+: H + N-((R)-Pantothenoyl)-L-cysteine: C12H21N2O6S <-> pantetheine: C11H22N2O4S + CO2: CO2  (CCO-CYTOSOL)

2003. 2-Aminobenzoate carboxy-lyase (RXN-7927)
   H+: H + anthranilate: C7H6NO2 <-> aniline: C6H7N + CO2: CO2  (CCO-CYTOSOL)

2004. N,N-dimethyl-1,4-phenylenediamine, aniline:NADP+ oxidoreductase (AZOBENZENE-REDUCTASE-RXN)
   N,N'-dimethyl-p-phenylenediamine: C8H12N2 + aniline: C6H7N + 2 NADP+: C21H25N7O17P3 <-> 4-dimethylaminophenylazobenzene: C14H15N3 + 2 NADPH: C21H26N7O17P3 + 2 H+: H  (CCO-CYTOSOL)

2005. 1.3.1.54-RXN (_1.3.1.54-RXN)
   precorrin-6B: C44H49N4O16 + NADP+: C21H25N7O17P3 <-> H+: H + precorrin-6A: C44H47N4O16 + NADPH: C21H26N7O17P3  (CCO-CYTOSOL)

2006. 1.3.1.70-RXN (_1.3.1.70-RXN)
   4,4-dimethylzymosterol: C29H48O + NADP+: C21H25N7O17P3 <-> H+: H + 4,4-dimethyl-5-alpha-cholesta-8,14,24-trien-3-beta-ol: C29H46O + NADPH: C21H26N7O17P3  (CCO-CYTOSOL)

2007. 1.3.1.71-RXN (_1.3.1.71-RXN)
   5,7,22,24(28)-ergostatetraenol: C28H42O + NADPH: C21H26N7O17P3 + H+: H <-> ergosterol: C28H44O + NADP+: C21H25N7O17P3  (CCO-CYTOSOL)

2008. 5-ALPHA-HYDROXYSTEROID-DEHYDRATASE-RXN (_5-ALPHA-HYDROXYSTEROID-DEHYDRATASE-RXN)
   5-alpha-ergosta-7, 22-diene-3-beta,5-diol: C28H46O2 <-> H2O: H2O + ergosterol: C28H44O  (CCO-CYTOSOL)

2009. corticosterone 18-hydroxylase (CORTICOSTERONE-18-MONOOXYGENASE-RXN)
   corticosterone: C21H30O4 + a reduced ferredoxin: + oxygen: O2 <-> 18-hydroxycorticosterone: C21H30O5 + an oxidized ferredoxin: + H2O: H2O  (CCO-CYTOSOL)

2010. -mono- (STEROID-11-BETA-MONOOXYGENASE-RXN)
   a steroid: C19H31R + a reduced ferredoxin: + oxygen: O2 <-> an 11-beta-hydroxysteroid: C19H31OR + an oxidized ferredoxin: + H2O: H2O  (CCO-CYTOSOL)

2011. 1.3.7.3-RXN (_1.3.7.3-RXN)
   a reduced ferredoxin: + 15,16-dihydrobiliverdin: C33H34N4O6 <-> an oxidized ferredoxin: + (3Z)-phycoerythrobilin: C33H38N4O6  (CCO-CYTOSOL)

2012. 1.3.7.4-RXN (_1.3.7.4-RXN)
   (3Z)-phytochromobilin: C33H34N4O6 + an oxidized ferredoxin: <-> biliverdin-IX-alpha: C33H32N4O6 + a reduced ferredoxin:  (CCO-CYTOSOL)

2013. 1.3.7.2-RXN (_1.3.7.2-RXN)
   biliverdin-IX-alpha: C33H32N4O6 + a reduced ferredoxin: <-> 15,16-dihydrobiliverdin: C33H34N4O6  (CCO-CYTOSOL)

2014. 1.3.7.5-RXN (_1.3.7.5-RXN)
   biliverdin-IX-alpha: C33H32N4O6 + a reduced ferredoxin: <-> (3Z)-phycocyanobilin: C34H38N4O6 + an oxidized ferredoxin:  (CCO-CYTOSOL)

2015. 6-HYDROXYNICOTINATE-REDUCTASE-RXN (_6-HYDROXYNICOTINATE-REDUCTASE-RXN)
   a reduced ferredoxin: + 6-hydroxynicotinate: C6H4NO3 <-> an oxidized ferredoxin: + 6-oxo-1,4,5,6-tetrahydronicotinate: C6H6NO3  (CCO-CYTOSOL)

2016. 1.7.7.2-RXN (_1.7.7.2-RXN)
   nitrate: NO3 + 2 a reduced ferredoxin: <-> nitrite: NO2 + 2 an oxidized ferredoxin: + H2O: H2O  (CCO-CYTOSOL)

2017. NAD(P)H2:nitrite oxidoreductase (NITRITREDUCT-RXN)
   3 NAD(P)+: + ammonium hydroxide: H5NO + H2O: H2O <-> 3 NAD(P)H: HNAD(P)+ + nitrite: NO2  (CCO-CYTOSOL)

2018. 15-OXOPROSTAGLANDIN-13-REDUCTASE-RXN (_15-OXOPROSTAGLANDIN-13-REDUCTASE-RXN)
   NAD(P)+: + (5Z)-(15S)-11-alpha-hydroxy-9,15-dioxoprostanoate: C20H31O5 <-> NAD(P)H: HNAD(P)+ + (5Z)-(15S)-11-alpha-hydroxy-9,15-dioxoprosta-13-enoate: C20H31O5  (CCO-CYTOSOL)

2019. 1,2-dihydrosantonin:NAD+ 1,2-oxidoreductase (ALPHA-SANTONIN-12-REDUCTASE-RXN)
   NAD(P)+: + 1,2-dihydrosantonin: C15H20O3 <-> NAD(P)H: HNAD(P)+ + alpha-santonin: C15H18O3  (CCO-CYTOSOL)

2020. 23,24-dihydrocucurbitacin:NAD(P)+ delta23-oxidoreductase (CUCURBITACIN-DELTA-23-REDUCTASE-RXN)
   NAD(P)+: + a 23,24-dihydrocucurbitacin: <-> NAD(P)H: HNAD(P)+ + a cucurbitacin:  (CCO-CYTOSOL)

2021. 1.5.1.25-RXN (_1.5.1.25-RXN)
   NAD(P)+: + thiomorpholine-3-carboxylate: C5H9NO2S <-> NAD(P)H: HNAD(P)+ + 3,4-dehydrothiomorpholine-3-carboxylate: C5H6NO2S  (CCO-CYTOSOL)

2022. 1.5.1.34-RXN (_1.5.1.34-RXN)
   5,6,7,8-tetrahydropteridine: C6H8N4 + NAD(P)+: <-> NAD(P)H: HNAD(P)+ + 6,7-dihydropteridine: C6H6N4 + H+: H  (CCO-CYTOSOL)

2023. NADH:ferrileghemoglobin oxidoreductase (LEGHEMOGLOBIN-REDUCTASE-RXN)
   NAD(P)H: HNAD(P)+ + 2 ferrileghemoglobin: C36H36N4O2Fe <-> NAD(P)+: + 2 ferroleghemoglobin: C36H36N4O2Fe  (CCO-CYTOSOL)

2024. NADH:oxygen oxidoreductase (RXN-10745)
   NAD(P)H: HNAD(P)+ + H+: H + oxygen: O2 <-> NAD(P)+: + hydrogen peroxide: H2O2  (CCO-CYTOSOL)

2025. 1.5.3.12-RXN (_1.5.3.12-RXN)
   H+: H + oxygen: O2 + dihydrosanguinarine: C20H15NO4 <-> hydrogen peroxide: H2O2 + sanguinarine: C20H14NO4  (CCO-CYTOSOL)

2026. R-6-HYDROXYNICOTINE-OXIDASE-RXN (_45__6-HYDROXYNICOTINE-OXIDASE-RXN)
   (R)-6-hydroxynicotine: C10H15N2O + oxygen: O2 + H2O: H2O <-> 6-hydroxypseudooxynicotine: C10H15N2O2 + hydrogen peroxide: H2O2  (CCO-CYTOSOL)

2027. RXN-10460
   N1,N12-diacetylspermine: C14H32N4O2 + oxygen: O2 + H2O: H2O <-> N1-acetylspermidine: C9H23N3O + 3-acetamidopropanal: C5H9NO2 + hydrogen peroxide: H2O2  (CCO-CYTOSOL)

2028. RXN-10461
   spermidine: C7H22N3 + H2O: H2O + oxygen: O2 <-> putrescine: C4H14N2 + 3-aminopropanal: C3H8NO + hydrogen peroxide: H2O2  (CCO-CYTOSOL)

2029. RXN-10464
   norspermine: C9H28N4 + oxygen: O2 + H2O: H2O <-> norspermidine: C6H20N3 + 3-aminopropanal: C3H8NO + hydrogen peroxide: H2O2  (CCO-CYTOSOL)

2030. N8-acetylspermidine oxidase (propane-1,3-diamine-forming) (RXN-10463)
   N8-acetylspermidine: C9H23N3O + oxygen: O2 + H2O: H2O <-> propane-1,3-diamine: C3H12N2 + 4-acetamidobutanal: C6H11NO2 + hydrogen peroxide: H2O2  (CCO-CYTOSOL)

2031. RXN-10465
   N1-acetylspermine: C12H31N4O + oxygen: O2 + H2O: H2O <-> N-(3-acetamidopropyl)-4-aminobutanal: C9H19N2O2 + propane-1,3-diamine: C3H12N2 + hydrogen peroxide: H2O2  (CCO-CYTOSOL)

2032. spermidine dehydrogenase (SPERMIDINE-DEHYDROGENASE-RXN)
   spermidine: C7H22N3 + oxygen: O2 + an oxidized electron acceptor: <-> propane-1,3-diamine: C3H12N2 + 4-aminobutanal: C4H10NO + a reduced electron acceptor: H2an oxidized electron acceptor  (CCO-CYTOSOL)

2033. 2.5.1.45-RXN (_2.5.1.45-RXN)
   putrescine: C4H14N2 + spermidine: C7H22N3 <-> propane-1,3-diamine: C3H12N2 + sym-homospermidine: C8H24N3  (CCO-CYTOSOL)

2034. 2.5.1.46-RXN (_2.5.1.46-RXN)
   spermidine: C7H22N3 + an eIF5A lysine: C6H12N2Oan eIF5A protein2 <-> an eIF5A deoxyhypusine: C10H21N3Oan eIF5A protein2 + propane-1,3-diamine: C3H12N2  (CCO-CYTOSOL)

2035. 3-OXO-5-BETA-STEROID-4-DEHYDROGENASE-RXN (_3-OXO-5-BETA-STEROID-4-DEHYDROGENASE-RXN)
   a 3-oxo-5-beta-steroid: C19H29OR + an oxidized electron acceptor: <-> a 3-oxo-delta4-steroid: C19H27OR + a reduced electron acceptor: H2an oxidized electron acceptor  (CCO-CYTOSOL)

2036. 3-OXOSTEROID-1-DEHYDROGENASE-RXN (_3-OXOSTEROID-1-DEHYDROGENASE-RXN)
   a 3-oxosteroid: C19H29OR + an oxidized electron acceptor: <-> a 3-oxo-D1-steroid: C19H27OR + a reduced electron acceptor: H2an oxidized electron acceptor  (CCO-CYTOSOL)

2037. cyclohexanone dehydrogenase (CYCLOHEXANONE-DEHYDROGENASE-RXN)
   an oxidized electron acceptor: + cyclohexanone: C6H10O <-> a reduced electron acceptor: H2an oxidized electron acceptor + cyclohex-2-enone: C6H8O  (CCO-CYTOSOL)

2038. Succinate dehydrogenase (SUCC-FUM-OXRED-RXN)
   succinate: C4H4O4 + an oxidized electron acceptor: <-> fumarate: C4H2O4 + a reduced electron acceptor: H2an oxidized electron acceptor  (CCO-CYTOSOL)

2039. D-arginine dehydrogenase (RXN-7563)
   D-arginine: C6H15N4O2 + H2O: H2O + an oxidized electron acceptor: <-> 2-ketoarginine: C6H11N3O3 + ammonium: H4N + a reduced electron acceptor: H2an oxidized electron acceptor  (CCO-CYTOSOL)

2040. D-amino acid dehydrogenase (quinone) (RXN-11193)
   a D-amino acid: C2H4NO2R + H2O: H2O + a quinone: <-> a 2-oxo acid: C2O3R + ammonium: H4N + a quinol:  (CCO-CYTOSOL)

2041. Blasticidin-S aminohydrolase (BLASTICIDIN-S-DEAMINASE-RXN)
   H+: H + blasticidin-S: C17H27N8O5 + H2O: H2O <-> deaminohydroxyblasticidin S: C17H26N7O6 + ammonium: H4N  (CCO-CYTOSOL)

2042. RXN-10033
   H+: H + 3-dehydroquinate: C7H9O6 + ammonium: H4N <-> p-aminobenzoate: C7H6NO2 + 4 H2O: H2O  (CCO-CYTOSOL)

2043. RXN0-5040
   H2O: H2O + p-aminobenzoyl glutamate: C12H12N2O5 <-> p-aminobenzoate: C7H6NO2 + L-glutamate: C5H8NO4  (CCO-CYTOSOL)

2044. 3-SULFINOALANINE-AMINOTRANSFERASE-RXN (_3-SULFINOALANINE-AMINOTRANSFERASE-RXN)
   3-sulfinoalanine: C3H6NO4S + 2-oxoglutarate: C5H4O5 <-> L-glutamate: C5H8NO4 + 3-sulfinyl-pyruvate: C3H2O5S  (CCO-CYTOSOL)

2045. 4-HYDROXYGLUTAMATE-AMINOTRANSFERASE-RXN (_4-HYDROXYGLUTAMATE-AMINOTRANSFERASE-RXN)
   2-oxoglutarate: C5H4O5 + L-erythro-4-hydroxy-glutamate: C5H8NO5 <-> L-glutamate: C5H8NO4 + D-4-hydroxy-2-keto-glutarate: C5H4O6  (CCO-CYTOSOL)

2046. 4OH2OXOGLUTARALDOL-RXN (_4OH2OXOGLUTARALDOL-RXN)
   D-4-hydroxy-2-keto-glutarate: C5H4O6 <-> glyoxylate: C2HO3 + pyruvate: C3H3O3  (CCO-CYTOSOL)

2047. ASPAROXO-RXN
   L-asparagine: C4H8N2O3 + glyoxylate: C2HO3 <-> 2-oxosuccinamate: C4H4NO4 + glycine: C2H5NO2  (CCO-CYTOSOL)

2048. L-Methionine:glyoxylate aminotransferase (METHIONINE--GLYOXYLATE-TRANSAMINASE-RXN)
   glyoxylate: C2HO3 + L-methionine: C5H11NO2S <-> glycine: C2H5NO2 + 2-oxo-4-methylthiobutanoate: C5H7O3S  (CCO-CYTOSOL)

2049. 2.6.1.41-RXN (_2.6.1.41-RXN)
   pyruvate: C3H3O3 + D-methionine: C5H11NO2S <-> L-alanine: C3H7NO2 + 2-oxo-4-methylthiobutanoate: C5H7O3S  (CCO-CYTOSOL)

2050. RXN-2201
   L-methionine: C5H11NO2S + a 2-oxo acid: C2O3R <-> 2-oxo-4-methylthiobutanoate: C5H7O3S + a standard alpha amino acid: C2H4NO2R  (CCO-CYTOSOL)

2051. (5-L-glutamyl)-peptide:amino-acid 5-glutamyltransferase (GAMMA-GLUTAMYLTRANSFERASE-RXN)
   a (5-L-glutamyl)-L-peptide: C5H9N2O3Protein + a standard alpha amino acid: C2H4NO2R <-> a 5-L-glutamyl-L-amino acid: C7H11N2O5R + a peptide:  (CCO-CYTOSOL)

2052. 3.4.11.1-RXN (_3.4.11.1-RXN)
   a peptide: + H2O: H2O <-> a standard alpha amino acid: C2H4NO2R + a peptide:  (CCO-CYTOSOL)

2053. 2.6.1.14-RXN (_2.6.1.14-RXN)
   a 2-oxo acid: C2O3R + L-asparagine: C4H8N2O3 <-> 2-oxosuccinamate: C4H4NO4 + a standard alpha amino acid: C2H4NO2R  (CCO-CYTOSOL)

2054. L-ornithine 5-aminotransferase (ORNITHINE--OXO-ACID-AMINOTRANSFERASE-RXN)
   L-ornithine: C5H13N2O2 + a 2-oxo acid: C2O3R <-> a standard alpha amino acid: C2H4NO2R + L-glutamate gamma-semialdehyde: C5H9NO3  (CCO-CYTOSOL)

2055. 3.4.11.16-RXN (_3.4.11.16-RXN)
   a peptide: + H2O: H2O <-> a standard alpha amino acid: C2H4NO2R + a peptide:  (CCO-CYTOSOL)

2056. 3.4.13.18-RXN (_3.4.13.18-RXN)
   a dipeptide: C4H6N2O3R1R2 + H2O: H2O <-> 2 a standard alpha amino acid: C2H4NO2R  (CCO-CYTOSOL)

2057. 3.4.13.19-RXN (_3.4.13.19-RXN)
   a dipeptide: C4H6N2O3R1R2 <-> 2 a standard alpha amino acid: C2H4NO2R  (CCO-CYTOSOL)

2058. 3.4.13.5-RXN (_3.4.13.5-RXN)
   a dipeptide: C4H6N2O3R1R2 + H2O: H2O <-> a standard alpha amino acid: C2H4NO2R + a standard alpha amino acid: C2H4NO2R  (CCO-CYTOSOL)

2059. 3.4.11.24-RXN (_3.4.11.24-RXN)
   a peptide: <-> a peptide: + an alpha amino acid: C2H4NO2R  (CCO-CYTOSOL)

2060. alpha-amino acid ester hydrolase (ALPHA-AMINO-ACID-ESTERASE-RXN)
   H2O: H2O + an alpha amino acid ester: C2H3NO2R2R1 <-> an alcohol: HOR + an alpha amino acid: C2H4NO2R  (CCO-CYTOSOL)

2061. 3'-phosphoadenylyl-sulfate:alcohol sulfotransferase (ALCOHOL-SULFOTRANSFERASE-RXN)
   an alcohol: HOR + phosphoadenosine-5'-phosphosulfate: C10H11N5O13P2S <-> adenosine 3',5'-bisphosphate: C10H11N5O10P2 + an organosulfate: O4RS  (CCO-CYTOSOL)

2062. 2.8.2.19-RXN (_2.8.2.19-RXN)
   alpha-D-glucosyl-1,6-alpha-D-glucosyl-1,6-alpha-D-glucosyl-1,3-1-O-alkyl-2-O-acylglycerol: C22H36O19R2 + phosphoadenosine-5'-phosphosulfate: C10H11N5O13P2S <-> adenosine 3',5'-bisphosphate: C10H11N5O10P2 + 6-sulfo-alpha-D-glucosyl-1,6-alpha-D-glucosyl-1,6-alpha-D-glucosyl-1,3-1-O-alkyl-2-O-acylglycerol: C22H36O22R2S  (CCO-CYTOSOL)

2063. 2.8.2.23-RXN (_2.8.2.23-RXN)
   [heparan sulfate]-alpha-D-N-sulfoglucosamine: C6H10NO8R1R2S + phosphoadenosine-5'-phosphosulfate: C10H11N5O13P2S <-> [heparan sulfate]-alpha-D-N-sulfoglucosamine-3-O-sulfate: C6H9NO11R1R2S2 + adenosine 3',5'-bisphosphate: C10H11N5O10P2  (CCO-CYTOSOL)

2064. 2.8.2.29-RXN (_2.8.2.29-RXN)
   [heparan sulfate]-alpha-D-N-sulfoglucosamine: C6H10NO8R1R2S + phosphoadenosine-5'-phosphosulfate: C10H11N5O13P2S <-> [heparan sulfate]-alpha-D-N-sulfoglucosamine-3-O-sulfate: C6H9NO11R1R2S2 + adenosine 3',5'-bisphosphate: C10H11N5O10P2  (CCO-CYTOSOL)

2065. 2.8.2.24-RXN (_2.8.2.24-RXN)
   desulfoglucotropeolin: C14H19NO6S + phosphoadenosine-5'-phosphosulfate: C10H11N5O13P2S <-> adenosine 3',5'-bisphosphate: C10H11N5O10P2 + H+: H + glucotropeolin: C14H18NO9S2  (CCO-CYTOSOL)

2066. 2',4,4',6'-tetrahydroxychalcone:oxygen oxidoreductase (RXN-3082)
   naringenin chalcone: C15H12O5 + oxygen: O2 <-> H+: H + aureusidin: C15H9O6 + H2O: H2O  (CCO-CYTOSOL)

2067. 2',3,4,4',6'-pentahydroxychalcone:oxygen oxidoreductase (RXN-3103)
   2'4'6'34-pentahydroxychalcone: C15H12O6 + oxygen: O2 <-> H+: H + bracteatin: C15H9O7 + H2O: H2O  (CCO-CYTOSOL)

2068. RXN-7868
   cannabinerolic acid: C22H31O4 <-> cannabichromenic acid: C22H29O4 + 2 H+: H  (CCO-CYTOSOL)

2069. 1.3.1.72-RXN (_1.3.1.72-RXN)
   lathosterol: C27H46O + NADP+: C21H25N7O17P3 <-> H+: H + NADPH: C21H26N7O17P3 + 5alpha-cholesta-7,24-dien-3beta-ol: C27H44O  (CCO-CYTOSOL)

2070. 1.3.1.73-RXN (_1.3.1.73-RXN)
   H+: H + NADPH: C21H26N7O17P3 + 1,2-dihydrovomilenine: C21H24N2O3 <-> NADP+: C21H25N7O17P3 + acetylnorajmaline: C21H26N2O3  (CCO-CYTOSOL)

2071. 12-OXOPHYTODIENOATE-REDUCTASE-RXN (_12-OXOPHYTODIENOATE-REDUCTASE-RXN)
   H+: H + NADPH: C21H26N7O17P3 + 12-oxo-cis-10,15-phytodienoate: C18H27O3 <-> NADP+: C21H25N7O17P3 + OPC-8:0: C18H29O3  (CCO-CYTOSOL)

2072. 2-HEXADECENAL-REDUCTASE-RXN (_2-HEXADECENAL-REDUCTASE-RXN)
   H+: H + NADPH: C21H26N7O17P3 + 2-trans-Hexadecenal: C16H30O <-> NADP+: C21H25N7O17P3 + palmitaldehyde: C16H32O  (CCO-CYTOSOL)

2073. 2-HYDROXYISOFLAVONE-REDUCTASE-RXN (_2-HYDROXYISOFLAVONE-REDUCTASE-RXN)
   vestitone: C16H14O5 + NADP+: C21H25N7O17P3 <-> H+: H + NADPH: C21H26N7O17P3 + 2-hydroxyformononetin: C16H12O5  (CCO-CYTOSOL)

2074. 3-METHYLENEOXINDOLE-REDUCTASE-RXN (_3-METHYLENEOXINDOLE-REDUCTASE-RXN)
   NADP+: C21H25N7O17P3 + 3-methyloxindole: C9H9NO <-> H+: H + NADPH: C21H26N7O17P3 + 3-methyleneoxindole: C9H7NO  (CCO-CYTOSOL)

2075. 3-nitropropanoate:NADP+ oxidoreductase (BETA-NITROACRYLATE-REDUCTASE-RXN)
   3-nitro-1-propionate: C3H4NO4 + NADP+: C21H25N7O17P3 <-> H+: H + 3-nitroacrylate: C3H2NO4 + NADPH: C21H26N7O17P3  (CCO-CYTOSOL)

2076. 5alpha-cholestan-3-one:NADP+ delta7-oxidoreductase (CHOLESTENONE-5-ALPHA-REDUCTASE-RXN)
   NADP+: C21H25N7O17P3 + 5alpha-cholestan-3-one: C27H46O <-> H+: H + NADPH: C21H26N7O17P3 + cholest-4-en-3-one: C27H44O  (CCO-CYTOSOL)

2077. 5beta-Cholestan-3-one:NADP+ 4,5-oxidoreductase (CHOLESTENONE-5-BETA-REDUCTASE-RXN)
   5beta-cholestan-3-one: C27H46O + NADP+: C21H25N7O17P3 <-> H+: H + cholest-4-en-3-one: C27H44O + NADPH: C21H26N7O17P3  (CCO-CYTOSOL)

2078. NADPH-dependent cis-enoyl-CoA reductase (CIS-2-ENOYL-COA-REDUCTASE-NADPH-RXN)
   an acyl-CoA: C22H31N7O17RP3S + NADP+: C21H25N7O17P3 <-> NADPH: C21H26N7O17P3 + a cis-2,3-dehydroacyl-CoA: C25H39N7O17RP3S  (CCO-CYTOSOL)

2079. 4,5alpha-dihydrocortisone:NADP+ delta4-oxidoreductase (CORTISONE-ALPHA-REDUCTASE-RXN)
   NADP+: C21H25N7O17P3 + 4,5alpha-Dihydrocortisone: C21H30O5 <-> H+: H + NADPH: C21H26N7O17P3 + cortisone: C21H28O5  (CCO-CYTOSOL)

2080. 2,4-dienoyl-CoA reductase (NADPH) (DIENOYLCOAREDUCT-RXN)
   trans-delta2-decenoyl-CoA: C31H48N7O17P3S + NADP+: C21H25N7O17P3 <-> H+: H + trans-delta2, cis-delta4-decadienoyl-CoA: C31H46N7O17P3S + NADPH: C21H26N7O17P3  (CCO-CYTOSOL)

2081. RXN-7711
   a trans-2-enoyl-CoA: C25H39N7O17RP3S + NADPH: C21H26N7O17P3 <-> a fatty acyl CoA: C22H31N7O17RP3S + NADP+: C21H25N7O17P3  (CCO-CYTOSOL)

2082. NADPH-protochlorophyllide oxidoreductase (RXN1F-10)
   H+: H + monovinyl protochlorophyllide a: C35H31N4O5Mg + NADPH: C21H26N7O17P3 <-> chlorophyllide a: C35H33N4O5Mg + NADP+: C21H25N7O17P3  (CCO-CYTOSOL)

2083. CLH (CHLOROPHYLLASE-RXN)
   H2O: H2O + chlorophyll: C54H69N4O5RMg <-> chlorophyllide a: C35H33N4O5Mg + phytol: C20H40O  (CCO-CYTOSOL)

2084. RXN1F-72
   H+: H + divinyl protochlorophyllide a: C35H29N4O5Mg + NADPH: C21H26N7O17P3 <-> monovinyl protochlorophyllide a: C35H31N4O5Mg + NADP+: C21H25N7O17P3  (CCO-CYTOSOL)

2085. 1.1.1.253-RXN (_1.1.1.253-RXN)
   tetrahydrobiopterin: C9H15N5O3 + 2 NADP+: C21H25N7O17P3 <-> biopterin: C9H11N5O3 + 2 NADPH: C21H26N7O17P3 + 2 H+: H  (CCO-CYTOSOL)

2086. 1.5.1.27-RXN (_1.5.1.27-RXN)
   1,2-dehydroreticulinium: C19H22NO4 + NADPH: C21H26N7O17P3 + H+: H <-> (R)-reticuline: C19H24NO4 + NADP+: C21H25N7O17P3  (CCO-CYTOSOL)

2087. 1.5.1.31-RXN (_1.5.1.31-RXN)
   (R)-canadine: C20H21NO4 + 2 NADP+: C21H25N7O17P3 <-> berberine: C20H18NO4 + 2 NADPH: C21H26N7O17P3 + H+: H  (CCO-CYTOSOL)

2088. 1.5.1.32-RXN (_1.5.1.32-RXN)
   H+: H + NADPH: C21H26N7O17P3 + vomilenine: C21H22N2O3 <-> NADP+: C21H25N7O17P3 + 1,2-dihydrovomilenine: C21H24N2O3  (CCO-CYTOSOL)

2089. 1.5.1.8-RXN (_1.5.1.8-RXN)
   5 H+: H + NADPH: C21H26N7O17P3 + 2-oxoglutarate: C5H4O5 + L-lysine: C6H15N2O2 <-> H2O: H2O + NADP+: C21H25N7O17P3 + saccharopine: C11H23N2O6  (CCO-CYTOSOL)

2090. reduced-riboflavin:NADP+ oxidoreductase (NADPH-DEHYDROGENASE-FLAVIN-RXN)
   2 H+: H + riboflavin: C17H19N4O6 + NADPH: C21H26N7O17P3 <-> reduced riboflavin: C17H22N4O6 + NADP+: C21H25N7O17P3  (CCO-CYTOSOL)

2091. 1.6.1.2-RXN (_1.6.1.2-RXN)
   NAD+: C21H26N7O14P2 + NADPH: C21H26N7O17P3 <-> NADH: C21H27N7O14P2 + NADP+: C21H25N7O17P3  (CCO-CYTOSOL)

2092. 1.5.1.28-RXN (_1.5.1.28-RXN)
   H2O: H2O + NAD+: C21H26N7O14P2 + (2S)-2-{[1-(R)-carboxyethyl]amino}pentanoate: C8H14NO4 <-> H+: H + NADH: C21H27N7O14P2 + pyruvate: C3H3O3 + L-2-aminopentanoate: C5H11NO2  (CCO-CYTOSOL)

2093. 1.5.1.7-RXN (_1.5.1.7-RXN)
   H2O: H2O + NAD+: C21H26N7O14P2 + saccharopine: C11H23N2O6 <-> 5 H+: H + NADH: C21H27N7O14P2 + 2-oxoglutarate: C5H4O5 + L-lysine: C6H15N2O2  (CCO-CYTOSOL)

2094. 6-N-acyl-L-lysine amidohydrolase (ACYL-LYSINE-DEACYLASE-RXN)
   an N6acyl-L-lysine: + H2O: H2O <-> a carboxylate: CO2R + L-lysine: C6H15N2O2  (CCO-CYTOSOL)

2095. 1,2-diacyl-3-beta-D-galactosyl-sn-glycerol acylhydrolase (GALACTOLIPASE-RXN)
   1,2-diacyl-3-beta-D-galactosyl-sn-glycerol: C11H16O10R1R2 + 2 H2O: H2O <-> 2 a carboxylate: CO2R + 3-beta-D-galactosyl-sn-glycerol: C9H18O8  (CCO-CYTOSOL)

2096. 1-phosphatidyl-D-myo-inositol 2-acylhydrolase (PHOSPHATIDYLINOSITOL-DEACYLASE-RXN)
   an L-1-phosphatidyl-inositol: C11H17O13R2P + H2O: H2O <-> a carboxylate: CO2R + 1-acylglycerophosphoinositol: C10H18O12RP  (CCO-CYTOSOL)

2097. HSL (RXN-7950)
   a diacylglycerol: + H2O: H2O <-> a monoacylglycerol: + a carboxylate: CO2R  (CCO-CYTOSOL)

2098. S-acylglutathione hydrolase (GLUTATHIONE-THIOESTERASE-RXN)
   H2O: H2O + S-acylglutathione: C11H14N3O7RS <-> a carboxylate: CO2R + glutathione: C10H16N3O6S  (CCO-CYTOSOL)

2099. 3.5.1.82-RXN (_3.5.1.82-RXN)
   H2O: H2O + N-acyl-D-glutamate: C6H8NO5R <-> a carboxylate: CO2R + D-glutamate: C5H8NO4  (CCO-CYTOSOL)

2100. 3.5.1.83-RXN (_3.5.1.83-RXN)
   H2O: H2O + N-acyl-D-aspartate: C5H6NO5R <-> a carboxylate: CO2R + D-aspartate: C4H6NO4  (CCO-CYTOSOL)

2101. 3.5.1.97-RXN (_3.5.1.97-RXN)
   an acyl-homoserine lactone: C4H6NO2R + H2O: H2O <-> homoserine lactone: C4H8NO2 + a carboxylate: CO2R  (CCO-CYTOSOL)

2102. Acylase I (AMINOACYLASE-RXN)
   an N-acyl-L-amino acid: C3H2NO3R2 + H2O: H2O <-> a carboxylate: CO2R + an L-amino acid: C2H4NO2R1  (CCO-CYTOSOL)

2103. AAA-1 (ARYL-ACYLAMIDASE-RXN)
   an anilide: C7H6NOR + H2O: H2O <-> aniline: C6H7N + a carboxylate: CO2R  (CCO-CYTOSOL)

2104. alpha-acylamino-beta-lactam acylhydrolase (PENICILLIN-AMIDASE-RXN)
   H2O: H2O + a penicillin: C9H11N2O4RS <-> 6-aminopenicillanate: C8H12N2O3S + a carboxylate: CO2R  (CCO-CYTOSOL)

2105. 1,3-diphosphoglycerate phosphatase (ACYLPHOSPHATASE-RXN)
   H2O: H2O + an acyl phosphate: CO5RP <-> phosphate: HO4P + a carboxylate: CO2R + H+: H  (CCO-CYTOSOL)

2106. 3-acylpyruvate acylhydrolase (ACYLPYRUVATE-HYDROLASE-RXN)
   a 3-acylpyruvate: C4H3O4R1 + H2O: H2O <-> a carboxylate: CO2R + pyruvate: C3H3O3  (CCO-CYTOSOL)

2107. 2.6.1.18-RXN (_2.6.1.18-RXN)
   malonate semialdehyde: C3H3O3 + L-alanine: C3H7NO2 <-> beta-alanine: C3H7NO2 + pyruvate: C3H3O3  (CCO-CYTOSOL)

2108. 3-Guanidinopropanoate amidinopropionase (GUANIDINOPROPIONASE-RXN)
   H2O: H2O + 3-guanidinopropanoate: C4H9N3O2 <-> urea: CH4N2O + beta-alanine: C3H7NO2  (CCO-CYTOSOL)

2109. Guanidinoacetate amidohydrolase (GUANIDINOACETASE-RXN)
   guanidinoacetate: C3H7N3O2 + H2O: H2O <-> urea: CH4N2O + glycine: C2H5NO2  (CCO-CYTOSOL)

2110. Gly-X carboxypeptidase (GLY-X-CARBOXYPEPTIDASE-RXN)
   H2O: H2O + C-terminal peptide glycine: C2H4NO2Protein <-> glycine: C2H5NO2 + a peptide:  (CCO-CYTOSOL)

2111. SrtA (RXN-11146)
   a protein with LPXTG motif: + a pentaglycine cross-bridge of peptidoglycan: <-> a protein with LPXT - pentaglycine cross-bridge of peptidoglycan: + glycine: C2H5NO2  (CCO-CYTOSOL)

2112. SrtB (RXN-11148)
   a protein with NXTN motif: + a pentaglycine cross-bridge of peptidoglycan: <-> a protein with NXTN - pentaglycine cross-bridge of peptidoglycan: + glycine: C2H5NO2  (CCO-CYTOSOL)

2113. N-Feruloylglycine amidohydrolase (N-FERULOYLGLYCINE-DEACYLASE-RXN)
   N-feruloylglycine: C12H12NO5 + H2O: H2O <-> ferulate: C10H9O4 + glycine: C2H5NO2  (CCO-CYTOSOL)

2114. 3.1.1.73-RXN (_3.1.1.73-RXN)
   a feruloyl-polysaccharide: + H2O: H2O <-> ferulate: C10H9O4 + a polysaccharide:  (CCO-CYTOSOL)

2115. RXN-801
   H+: H + ferulate: C10H9O4 <-> 4-vinylguaiacol: C9H10O2 + CO2: CO2  (CCO-CYTOSOL)

2116. Uracil-5-carboxylate carboxy-lyase (URACIL-5-CARBOXYLATE-DECARBOXYLASE-RXN)
   H+: H + uracil 5-carboxylate: C5H3N2O4 <-> CO2: CO2 + uracil: C4H4N2O2  (CCO-CYTOSOL)

2117. L-Valine carboxy-lyase (VALINE-DECARBOXYLASE-RXN)
   H+: H + L-valine: C5H11NO2 <-> CO2: CO2 + 2-methylpropanamine: C4H12N  (CCO-CYTOSOL)

2118. 4.2.1.41-RXN (_4.2.1.41-RXN)
   H+: H + 5-dehydro-4-deoxy-D-glucarate: C6H6O7 <-> CO2: CO2 + H2O: H2O + 2,5-dioxopentanoate: C5H5O4  (CCO-CYTOSOL)

2119. RXN0-6375
   acetate: C2H3O2 + CO2: CO2 + 2 H+: H + 2 e-: <-> pyruvate: C3H3O3 + H2O: H2O  (CCO-CYTOSOL)

2120. 2.6.1.30-RXN (_2.6.1.30-RXN)
   pyruvate: C3H3O3 + pyridoxamine: C8H13N2O2 <-> L-alanine: C3H7NO2 + pyridoxal: C8H9NO3  (CCO-CYTOSOL)

2121. 2.6.1.37-RXN (_2.6.1.37-RXN)
   pyruvate: C3H3O3 + 2-aminoethylphosphonate: C2H8NO3P <-> L-alanine: C3H7NO2 + phosphonoacetaldehyde: C2H4O4P  (CCO-CYTOSOL)

2122. 2.6.1.46-RXN (_2.6.1.46-RXN)
   pyruvate: C3H3O3 + L-2,4-diaminobutanoate: C4H11N2O2 <-> L-aspartate-semialdehyde: C4H7NO3 + L-alanine: C3H7NO2  (CCO-CYTOSOL)

2123. 2.6.1.47-RXN (_2.6.1.47-RXN)
   oxomalonate: C3O5 + L-alanine: C3H7NO2 <-> aminomalonate: C3H4NO4 + pyruvate: C3H3O3  (CCO-CYTOSOL)

2124. 2.6.1.56-RXN (_2.6.1.56-RXN)
   L-alanine: C3H7NO2 + D-1-guanidino-1-deoxy-3-dehydro-scyllo-inositol: C7H14N3O5 <-> pyruvate: C3H3O3 + D-1-guanidino-3-amino-1,3-dideoxy-scyllo-inositol: C7H18N4O4  (CCO-CYTOSOL)

2125. 2.6.1.58-RXN (_2.6.1.58-RXN)
   pyruvate: C3H3O3 + L-phenylalanine: C9H11NO2 <-> phenylpyruvate: C9H7O3 + L-alanine: C3H7NO2  (CCO-CYTOSOL)

2126. L-alanine-alpha-keto acid aminotransferase (ALANINE--OXO-ACID-AMINOTRANSFERASE-RXN)
   L-alanine: C3H7NO2 + a 2-oxo acid: C2O3R <-> pyruvate: C3H3O3 + an L-amino acid: C2H4NO2R1  (CCO-CYTOSOL)

2127. L-amino acid racemase (AMINO-ACID-RACEMASE-RXN)
   an L-amino acid: C2H4NO2R1 <-> a D-amino acid: C2H4NO2R  (CCO-CYTOSOL)

2128. 2.7.3.9-RXN (_2.7.3.9-RXN)
   phosphoenolpyruvate: C3H2O6P + a protein L-histidine: C6H7N3OProtein2 <-> pyruvate: C3H3O3 + a protein-Npi-phospho-L-histidine: C6H8N3O5Protein2P  (CCO-CYTOSOL)

2129. Phosphoenolpyruvate phosphohydrolase (PHOSPHOENOLPYRUVATE-PHOSPHATASE-RXN)
   H2O: H2O + phosphoenolpyruvate: C3H2O6P <-> phosphate: HO4P + pyruvate: C3H3O3  (CCO-CYTOSOL)

2130. 3.11.1.3-RXN (_3.11.1.3-RXN)
   3-phosphonopyruvate: C3H3O6P + H2O: H2O <-> H+: H + pyruvate: C3H3O3 + phosphate: HO4P  (CCO-CYTOSOL)

2131. hydroxyproline oxidase (HYDROXYPRODEHYDROG-RXN)
   2 trans-4-hydroxy-L-proline: C5H9NO3 + oxygen: O2 <-> 2 H+: H + 2 pyrroline-hydroxy-carboxylate: C5H6NO3 + 2 H2O: H2O  (CCO-CYTOSOL)

2132. CPR (NADPH--FERRIHEMOPROTEIN-REDUCTASE-RXN)
   an oxidized hemoprotein: + NADPH: C21H26N7O17P3 + H+: H <-> a reduced hemoprotein: + NADP+: C21H25N7O17P3  (CCO-CYTOSOL)

2133. NADPH-cytochrome-c2 reductase (NADPH--CYTOCHROME-C2-REDUCTASE-RXN)
   2 an oxidized cytochrome c2: + NADPH: C21H26N7O17P3 <-> 2 a reduced cytochrome c2: + NADP+: C21H25N7O17P3  (CCO-CYTOSOL)

2134. 1.6.5.6-RXN (_1.6.5.6-RXN)
   H+: H + p-benzoquinone: C6H4O2 + NADPH: C21H26N7O17P3 <-> hydroquinone: C6H6O2 + NADP+: C21H25N7O17P3  (CCO-CYTOSOL)

2135. 2.4.1.218-RXN (_2.4.1.218-RXN)
   UDP-D-glucose: C15H24N2O17P2 + hydroquinone: C6H6O2 <-> H+: H + hydroquinone-O-beta-D-glucopyranoside: C12H16O7 + UDP: C9H11N2O12P2  (CCO-CYTOSOL)

2136. RXN0-5387
   3 H+: H + methyl-1,4-benzoquinone: C7H6O2 + NADPH: C21H26N7O17P3 <-> methyl-1,4-benzoquinol: C7H10O2 + NADP+: C21H25N7O17P3  (CCO-CYTOSOL)

2137. NADPH2:quinone reductase (QOR-RXN)
   NADPH: C21H26N7O17P3 + a quinone: <-> NADP+: C21H25N7O17P3 + a semiquinone:  (CCO-CYTOSOL)

2138. NADPH-DEHYDROGENASE-QUINONE-RXN
   NADPH: C21H26N7O17P3 + an oxidized electron acceptor: + H+: H <-> NADP+: C21H25N7O17P3 + a reduced electron acceptor: H2an oxidized electron acceptor  (CCO-CYTOSOL)

2139. 1.5.99.12-RXN (_1.5.99.12-RXN)
   N6-dimethylallyladenine: C10H13N5 + an oxidized electron acceptor: + H2O: H2O <-> 3-methyl-2-butenal: C5H8O + a reduced electron acceptor: H2an oxidized electron acceptor + adenine: C5H5N5  (CCO-CYTOSOL)

2140. 5-METHYLTHIOADENOSINE-PHOSPHORYLASE-RXN (_5-METHYLTHIOADENOSINE-PHOSPHORYLASE-RXN)
   S-methyl-5'-thioadenosine: C11H15N5O3S + phosphate: HO4P <-> adenine: C5H5N5 + 5-methylthioribose-1-phosphate: C6H11O7PS  (CCO-CYTOSOL)

2141. 2.7.8.25-RXN (_2.7.8.25-RXN)
   dephospho-CoA: C21H33N7O13P2S + ATP: C10H13N5O13P3 <-> 2'-(5-triphosphoribosyl)-3'-dephospho-CoA: C26H41N7O26P5S + adenine: C5H5N5  (CCO-CYTOSOL)

2142. 2.7.7.61-RXN (_2.7.7.61-RXN)
   2'-(5-triphosphoribosyl)-3'-dephospho-CoA: C26H41N7O26P5S + a citrate lyase apo-[acyl-carrier protein]: <-> a citrate lyase holo-[acyl-carrier protein]: C30H46N8O21R2P3S + diphosphate: HO7P2  (CCO-CYTOSOL)

2143. ascorbate phosphorylation III (ASCORBATE-PHOSPHORYLATION-III-RXN)
   L-ascorbate-6-phosphate: C6H6O6 + diphosphate: HO7P2 <-> 2-phospho-L-ascorbate: C6H6O9P + phosphate: HO4P  (CCO-CYTOSOL)

2144. Carbamoyl-phosphate:putrescine carbamoyltransferase (PUTRESCINE-CARBAMOYLTRANSFERASE-RXN)
   putrescine: C4H14N2 + carbamoyl-phosphate: CH2NO5P <-> H+: H + phosphate: HO4P + N-carbamoylputrescine: C5H14N3O  (CCO-CYTOSOL)

2145. NADH:trimethylamine-N-oxide oxidoreductase (TMAOREDUCT-RXN)
   trimethylamine N-oxide: C3H9NO + NADH: C21H27N7O14P2 + 2 H+: H <-> trimethylamine: C3H10N + NAD+: C21H26N7O14P2 + H2O: H2O  (CCO-CYTOSOL)

2146. RXN-11195
   2 a ferrihemoglobin: + NADH: C21H27N7O14P2 <-> 2 a ferrohemoglobin: + NAD+: C21H26N7O14P2  (CCO-CYTOSOL)

2147. RXN-11204
   a ferrohemoglobin: + oxygen: O2 <-> an oxyhemoglobin:  (CCO-CYTOSOL)

2148. 1.6.99.5-RXN (_1.6.99.5-RXN)
   NADH: C21H27N7O14P2 + H+: H + an oxidized electron acceptor: <-> NAD+: C21H26N7O14P2 + a reduced electron acceptor: H2an oxidized electron acceptor  (CCO-CYTOSOL)

2149. L-pipecolate dehydrogenase (L-PIPECOLATE-DEHYDROGENASE-RXN)
   an oxidized electron acceptor: + L-pipecolate: C6H11NO2 <-> delta1-piperideine-6-carboxylate: C6H8NO2 + a reduced electron acceptor: H2an oxidized electron acceptor  (CCO-CYTOSOL)

2150. D-Pro DH (RXN-11185)
   D-proline: C5H9NO2 + an oxidized electron acceptor: + H2O: H2O <-> delta-(1)-pyrroline 2-carboxylate: C5H6NO2 + a reduced electron acceptor: H2an oxidized electron acceptor  (CCO-CYTOSOL)

2151. RXN-11196
   D-proline: C5H9NO2 + a ubiquinone: C14H17O4R <-> delta-(1)-pyrroline 2-carboxylate: C5H6NO2 + a ubiquinol: C14H19O4R  (CCO-CYTOSOL)

2152. RXN0-5244
   a ubiquinone: C14H17O4R + 2 H+: H + 2 e-: <-> a ubiquinol: C14H19O4R  (CCO-CYTOSOL)

2153. L-proline dehydrogenase (RXN-821)
   L-proline: C5H9NO2 + an oxidized electron acceptor: <-> (S)-1-pyrroline-5-carboxylate: C5H6NO2 + a reduced electron acceptor: H2an oxidized electron acceptor  (CCO-CYTOSOL)

2154. DPNH diaphorase (NADH-DEHYDROGENASE-RXN)
   an oxidized electron acceptor: + NADH: C21H27N7O14P2 <-> a reduced electron acceptor: H2an oxidized electron acceptor + NAD+: C21H26N7O14P2  (CCO-CYTOSOL)

2155. NADPH dehydrogenase (NADPH-DEHYDROGENASE-RXN)
   an oxidized electron acceptor: + NADPH: C21H26N7O17P3 <-> a reduced electron acceptor: H2an oxidized electron acceptor + NADP+: C21H25N7O17P3  (CCO-CYTOSOL)

2156. 1.7.99.8-RXN (_1.7.99.8-RXN)
   hydrazine: H4N2 + an oxidized electron acceptor: <-> N2: N2 + a reduced electron acceptor: H2an oxidized electron acceptor + 4 H+: H  (CCO-CYTOSOL)

2157. nitrate reductase (NITRATREDUCT-RXN)
   nitrite: NO2 + an oxidized electron acceptor: <-> nitrate: NO3 + a reduced electron acceptor: H2an oxidized electron acceptor  (CCO-CYTOSOL)

2158. NITROUS-OXIDE-REDUCTASE-RXN
   N2: N2 + an oxidized electron acceptor: + H2O: H2O <-> a reduced electron acceptor: H2an oxidized electron acceptor + nitrous oxide: N2O  (CCO-CYTOSOL)

2159. 1.97.1.1-RXN (_1.97.1.1-RXN)
   chlorate: HO3Cl + a reduced electron acceptor: H2an oxidized electron acceptor <-> chlorite: O2Cl + H2O: H2O + an oxidized electron acceptor:  (CCO-CYTOSOL)

2160. 1.97.1.11-RXN (_1.97.1.11-RXN)
   L-thyroxine: C15H11NO4I4 + a reduced electron acceptor: H2an oxidized electron acceptor <-> 3,3',5'-triiodo-L-thyronine: C15H12NO4I3 + iodide: I + an oxidized electron acceptor: + H+: H  (CCO-CYTOSOL)

2161. 1.97.1.3-RXN (_1.97.1.3-RXN)
   S0: S + a reduced electron acceptor: H2an oxidized electron acceptor <-> hydrogen sulfide: H2S + an oxidized electron acceptor:  (CCO-CYTOSOL)

2162. 1.97.1.8-RXN (_1.97.1.8-RXN)
   a reduced electron acceptor: H2an oxidized electron acceptor + tetrachloroethene: C2Cl4 <-> an oxidized electron acceptor: + chloride: Cl + trichloroethylene: C2HCl3  (CCO-CYTOSOL)

2163. RXN-10110
   trichloroethylene: C2HCl3 + a reduced electron acceptor: H2an oxidized electron acceptor <-> dichloroethene: C2H2Cl2 + chloride: Cl + an oxidized electron acceptor:  (CCO-CYTOSOL)

2164. RXN-10111
   2,5-dichlorophenol: C6H3OCl2 + a reduced electron acceptor: H2an oxidized electron acceptor <-> 3-chlorophenol: C6H5OCl + chloride: Cl + an oxidized electron acceptor:  (CCO-CYTOSOL)

2165. RXN-10112
   3-chloro-4-hydroxyphenylacetate: C8H6O3Cl + a reduced electron acceptor: H2an oxidized electron acceptor <-> 4-hydroxyphenylacetate: C8H7O3 + chloride: Cl + an oxidized electron acceptor:  (CCO-CYTOSOL)

2166. RXN-10113
   2-chlorophenol: C6H5OCl + a reduced electron acceptor: H2an oxidized electron acceptor <-> phenol: C6H6O + chloride: Cl + an oxidized electron acceptor:  (CCO-CYTOSOL)

2167. RXN-10114
   2,6-dichlorophenol: C6H3OCl2 + a reduced electron acceptor: H2an oxidized electron acceptor <-> 2-chlorophenol: C6H5OCl + chloride: Cl + an oxidized electron acceptor:  (CCO-CYTOSOL)

2168. RXN-10115
   2,3-dichlorophenol: C6H4OCl2 + a reduced electron acceptor: H2an oxidized electron acceptor <-> 3-chlorophenol: C6H5OCl + chloride: Cl + an oxidized electron acceptor:  (CCO-CYTOSOL)

2169. RXN-10116
   2,4-dichlorophenol: C6H4OCl2 + a reduced electron acceptor: H2an oxidized electron acceptor <-> 4-chlorophenol: C6H5OCl + chloride: Cl + an oxidized electron acceptor:  (CCO-CYTOSOL)

2170. selenate reductase (RXN0-2101)
   selenate: H2O4Se + a reduced electron acceptor: H2an oxidized electron acceptor <-> selenite: H2O3Se + H2O: H2O + an oxidized electron acceptor:  (CCO-CYTOSOL)

2171. L-selenocysteine selenide-lyase (L-alanine-forming) (SELENOCYSTEINE-LYASE-RXN)
   a reduced electron acceptor: H2an oxidized electron acceptor + selenocysteine: C3H6NO2Se <-> an oxidized electron acceptor: + L-alanine: C3H7NO2 + hydrogen selenide: Se  (CCO-CYTOSOL)

2172. CYT-ACC-RXN
   an oxidized electron acceptor: + a reduced cytochrome b: <-> a reduced electron acceptor: H2an oxidized electron acceptor + a cytochrome b:  (CCO-CYTOSOL)

2173. CYTC-RED-RXN
   a reduced cytochrome b: + a cytochrome b: <-> a cytochrome b: + a reduced cytochrome o:  (CCO-CYTOSOL)

2174. CYTD-RED-RXN
   a reduced cytochrome b: + a cytochrome d: <-> a cytochrome b: + a reduced cytochrome d:  (CCO-CYTOSOL)

2175. DMKCYT-RXN
   a cytochrome b: + a menaquinone oxidoreductase (demethylmenaquinol): <-> a reduced cytochrome b: + a menaquinone oxidoreductase (demethylmenaquinone):  (CCO-CYTOSOL)

2176. MENCYT-RXN
   a cytochrome b: + a menaquinone oxidoreductase (menaquinol-8): <-> a reduced cytochrome b: + a menaquinone oxidoreductase (menaquinone-8):  (CCO-CYTOSOL)